mergedModel (LewisLabUCSD/celegans_reconciliation): Lysine degradation
Organism: Caenorhabditis elegans
4 reactions and 2 genes.

- 2-Oxoglutarate + H+ + L-lysine + NADPH <=> H2O + NADP+ + L-Saccharopine in the mitochondrion. N6-(L-1,3-Dicarboxypropyl)-L-lysine:NADP+ oxidoreductase (L-lysine-forming), encoded by aass-1 [WBGene00019819]. GENE_LIST: R02D3.1
Equation: [m] : akg + h + lys-L + nadph = h2o + nadp + saccrp-L
- H2O + NAD+ + L-Saccharopine <=> L-2-Aminoadipate 6-semialdehyde + H+ + L-glutamate + NADH in the mitochondrion. N6-(L-1,3-Dicarboxypropyl)-L-lysine:NAD+ oxidoreductase, encoded by aass-1 [WBGene00019819]. GENE_LIST: R02D3.1
Equation: [m] : h2o + nad + saccrp-L = L2aadp6sa + glu-L + h + nadh
- L-2-Aminoadipate 6-semialdehyde + H2O + NAD+ => L-2-Aminoadipate + 2 H+ + NADH in the mitochondrion. L-2-Aminoadipate-6-semialdehyde:NAD+ 6-oxidoreductase, encoded by alh-9 [WBGene00000115]. GENE_LIST: alh-9
Equation: [m] : L2aadp6sa + h2o + nad = L2aadp + (2) h + nadh
- L-2-Aminoadipate 6-semialdehyde + H2O + NADP+ => L-2-Aminoadipate + 2 H+ + NADPH in the mitochondrion. L-2-Aminoadipate-6-semialdehyde:NADP+ 6-oxidoreductase, encoded by alh-9 [WBGene00000115]. GENE_LIST: alh-9
Equation: [m] : L2aadp6sa + h2o + nadp = L2aadp + (2) h + nadph

Genes: aass-1, alh-9